One subsystem of iNpar (maureencarey/paradigm), a genome-scale metabolic model of an organism or community that the file does not name: 25 reactions.
The model file names no subsystems; reactions are grouped by the subsystem or pathway that their identifiers have in BiGG, VMH, KEGG or MetaCyc, so a group may be only a fragment of its pathway.

1. Acyl-[acyl-carrier-protein] synthetase  (n-C18:1)
   Acyl carrier protein + ATP + Octadecenoate (n-C18:1) → AMP + Cis-octadec-11-enoyl-[acyl-carrier protein] (n-C18:1) + Diphosphate  (cytoplasm)

2. Acyl-[acyl-carrier-protein] synthetase  (n-C18:0), EC 6.2.1.20
   Acyl carrier protein + ATP + Octadecanoate (n-C18:0) → AMP + Octadecanoyl-ACP (n-C18:0ACP) + Diphosphate  (cytoplasm)

3. Acyl-[acyl-carrier-protein] synthetase  (n-C8:0), EC 6.2.1.
   Acyl carrier protein + ATP + Octanoate (n-C8:0) → AMP + Octanoyl-ACP (n-C8:0ACP) + Diphosphate  (cytoplasm)

4. Mannose-1-phosphate guanylyltransferase (GDP), EC 2.7.7.22
   GDP + H+ + D-Mannose 1-phosphate → GDP-D-mannose + Phosphate  (cytoplasm)

5. Acyl-[acyl-carrier-protein] synthetase (n-C14:0), EC 6.2.1.20
   Acyl carrier protein + ATP + Tetradecanoate (n-C14:0) → AMP + Myristoyl-ACP (n-C14:0ACP) + Diphosphate  (cytoplasm)

6. Acyl-[acyl-carrier-protein] synthetase  (n-C16:0), EC 6.2.1.20
   Acyl carrier protein + ATP + Hexadecanoate (n-C16:0) → AMP + Palmitoyl-ACP (n-C16:0ACP) + Diphosphate  (cytoplasm)

7. Acyl-[acyl-carrier-protein] synthetase  (n-C16:1)
   Acyl carrier protein + ATP + Hexadecenoate (n-C16:1) → AMP + Cis-hexadec-9-enoyl-[acyl-carrier protein] (n-C16:1) + Diphosphate  (cytoplasm)

8. Acyl-[acyl-carrier-protein] synthetase  (n-C12:0), EC 6.2.1.
   Acyl carrier protein + ATP + Dodecanoate (n-C12:0) → AMP + Dodecanoyl-ACP (n-C12:0ACP) + Diphosphate  (cytoplasm)

9. UTP-glucose-1-phosphate uridylyltransferase (irreversible), EC 2.7.7.9, 2.7.7.64
   D-Glucose 1-phosphate + H+ + UTP → Diphosphate + UDPglucose  (cytoplasm)

10. Glucose-1-phosphate thymidylyltransferase, EC 2.7.7.24
   DTTP + D-Glucose 1-phosphate + H+ → DTDPglucose + Diphosphate  (cytoplasm)

11. Phosphoglucosamine mutase, EC 5.4.2.10
   D-Glucosamine 1-phosphate → D-Glucosamine 6-phosphate  (cytoplasm)

12. UDP-N-acetylglucosamine diphosphorylase, EC 2.7.7.23
   N-Acetyl-D-glucosamine 1-phosphate + H+ + UTP → Diphosphate + UDP-N-acetyl-D-glucosamine  (cytoplasm)

13. Acyl-[acyl-carrier-protein] synthetase  (n-C14:1), EC 6.2.1.20
   Acyl carrier protein + ATP + Tetradecenoate (n-C14:1) → AMP + Diphosphate + Cis-tetradec-7-enoyl-[acyl-carrier protein] (n-C14:1)  (cytoplasm)

14. Acyl-[acyl-carrier-protein] synthetase  (n-C10:0), EC 6.2.1.20
   Acyl carrier protein + ATP + Decanoate (n-C10:0) → AMP + Decanoyl-ACP (n-C10:0ACP) + Diphosphate  (cytoplasm)

15. Glutamine-fructose-6-phosphate transaminase, EC 2.6.1.16
   D-Fructose 6-phosphate + L-Glutamine → D-Glucosamine 6-phosphate + L-Glutamate  (cytoplasm)

16. Fatty-acid-CoA ligase (dodecanoate transport via vectoral Co-A coupling)
   ATP [cytoplasm] + CoA [cytoplasm] + Dodecanoate (n-C12:0) [extracellular] + H+ [extracellular] → AMP [cytoplasm] + Dodecanoyl-CoA (n-C12:0CoA) [cytoplasm] + H+ [cytoplasm] + Diphosphate [cytoplasm]

17. Fatty-acid-CoA ligase (octanoate transport via vectoral Co-A coupling)
   ATP [cytoplasm] + CoA [cytoplasm] + H+ [extracellular] + Octanoate (n-C8:0) [extracellular] → AMP [cytoplasm] + H+ [cytoplasm] + Octanoyl-CoA (n-C8:0CoA) [cytoplasm] + Diphosphate [cytoplasm]

18. Fatty-acid-CoA ligase (tetradecanoate transport via vectoral Co-A coupling)
   ATP [cytoplasm] + CoA [cytoplasm] + H+ [extracellular] + Tetradecanoate (n-C14:0) [extracellular] → AMP [cytoplasm] + H+ [cytoplasm] + Diphosphate [cytoplasm] + Tetradecanoyl-CoA (n-C14:0CoA) [cytoplasm]

19. Fatty-acid-CoA ligase (tetradecenoate transport via vectoral Co-A coupling)
   ATP [cytoplasm] + CoA [cytoplasm] + H+ [extracellular] + Tetradecenoate (n-C14:1) [extracellular] → AMP [cytoplasm] + H+ [cytoplasm] + Diphosphate [cytoplasm] + Tetradecenoyl-CoA (n-C14:1CoA) [cytoplasm]

20. Fatty-acid-CoA ligase (hexadecanoate transport via vectoral Co-A coupling)
   ATP [cytoplasm] + CoA [cytoplasm] + H+ [extracellular] + Hexadecanoate (n-C16:0) [extracellular] → AMP [cytoplasm] + H+ [cytoplasm] + Palmitoyl-CoA (n-C16:0CoA) [cytoplasm] + Diphosphate [cytoplasm]

21. Fatty-acid-CoA ligase (octadecenoate transport via vectoral Co-A coupling)
   ATP [cytoplasm] + CoA [cytoplasm] + H+ [extracellular] + Octadecenoate (n-C18:1) [extracellular] → AMP [cytoplasm] + H+ [cytoplasm] + Octadecenoyl-CoA (n-C18:1CoA) [cytoplasm] + Diphosphate [cytoplasm]

22. Fatty-acid-CoA ligase (hexanoate transport via vectoral Co-A coupling)
   ATP [cytoplasm] + CoA [cytoplasm] + H+ [extracellular] + Hexanoate (n-C6:0) [extracellular] → AMP [cytoplasm] + H+ [cytoplasm] + Hexanoyl-CoA (n-C6:0CoA) [cytoplasm] + Diphosphate [cytoplasm]

23. Fatty-acid-CoA ligase (decanoate transport via vectoral Co-A coupling)
   ATP [cytoplasm] + CoA [cytoplasm] + Decanoate (n-C10:0) [extracellular] + H+ [extracellular] → AMP [cytoplasm] + Decanoyl-CoA (n-C10:0CoA) [cytoplasm] + H+ [cytoplasm] + Diphosphate [cytoplasm]

24. Fatty-acid-CoA ligase (hexadecenoate transport via vectoral Co-A coupling)
   ATP [cytoplasm] + CoA [cytoplasm] + H+ [extracellular] + Hexadecenoate (n-C16:1) [extracellular] → AMP [cytoplasm] + H+ [cytoplasm] + Hexadecenoyl-CoA (n-C16:1CoA) [cytoplasm] + Diphosphate [cytoplasm]

25. Fatty-acid-CoA ligase (octadecanoate transport via vectoral Co-A coupling)
   ATP [cytoplasm] + CoA [cytoplasm] + H+ [extracellular] + Octadecanoate (n-C18:0) [extracellular] → AMP [cytoplasm] + H+ [cytoplasm] + Diphosphate [cytoplasm] + Stearoyl-CoA (n-C18:0CoA) [cytoplasm]

Subsystem: Cell Envelope Biosynthesis